Biosynthesis of steroids in Acinetobacter baumannii strain 470.1579
Subsystem of iCN718 strain model 470.1579, a genome-scale metabolic model of Acinetobacter baumannii strain 470.1579. It holds 10 reactions and 7 genes.

1. 1-deoxy-D-xylulose 5-phosphate synthase, EC 2.2.1.7
   Glyceraldehyde 3-phosphate + H+ + Pyruvate => CO2 + 1-deoxy-D-xylulose 5-phosphate  (cytosol)
   Genes: ABAYE0381

2. 1-deoxy-D-xylulose reductoisomerase, EC 1.1.1.267
   1-deoxy-D-xylulose 5-phosphate + H+ + NADPH => 2-C-methyl-D-erythritol 4-phosphate + NADP+  (cytosol)
   Genes: ABAYE1581

3. 2-C-methyl-D-erythritol 4-phosphate cytidylyltransferase, EC 2.7.7.60
   2-C-methyl-D-erythritol 4-phosphate + CTP C9H12N3O14P3 + H+ => 4-(cytidine 5'-diphospho)-2-C-methyl-D-erythritol + Diphosphate  (cytosol)
   Genes: ABAYE1672

4. 2-C-methyl-D-erythritol 2,4-cyclodiphosphate synthase, EC 4.6.1.12
   2-phospho-4-(cytidine 5'-diphospho)-2-C-methyl-D-erythritol => 2-C-methyl-D-erythritol 2,4-cyclodiphosphate + CMP C9H12N3O8P  (cytosol)
   Genes: ABAYE1569

5. 2C-methyl-D-erythritol 2,4 cyclodiphosphate dehydratase
   2-C-methyl-D-erythritol 2,4-cyclodiphosphate + NADH => 1-hydroxy-2-methyl-2-(E)-butenyl 4-diphosphate + H2O + NAD+  (cytosol)
   Genes: ABAYE3263

6. 1-hydroxy-2-methyl-2-(E)-butenyl 4-diphosphate reductase (ipdp), EC 1.17.1.2
   1-hydroxy-2-methyl-2-(E)-butenyl 4-diphosphate + H+ + NADH => H2O + Isopentenyl diphosphate + NAD+  (cytosol)
   Genes: ABAYE0313

7. Dimethylallyltranstransferase, EC 2.5.1.1
   Dimethylallyl diphosphate + Isopentenyl diphosphate => Geranyl diphosphate + Diphosphate  (cytosol)
   Genes: ABAYE0722

8. Geranyltranstransferase, EC 2.5.1.10
   Geranyl diphosphate + Isopentenyl diphosphate => Farnesyl diphosphate + Diphosphate  (cytosol)
   Genes: ABAYE0722

9. Geranylgeranyltranstransferase, EC 2.5.1.81
   Geranylgeranyl diphosphate C20H33O7P2 + Isopentenyl diphosphate => All trans Pentaprenyl diphosphate C25H41O7P2 + Diphosphate  (cytosol)

10. Trans-hexaprenyltranstransferase, EC 2.5.1.-
   All trans Hexaprenyl diphosphate C30H49O7P2 + Isopentenyl diphosphate => All-trans-Heptaprenyl diphosphate + Diphosphate  (cytosol)

Genes: ABAYE0381, ABAYE1581, ABAYE1672, ABAYE1569, ABAYE3263, ABAYE0313, ABAYE0722